AGORA2 Veillonella atypica KON: CoA synthesis
Organism: Veillonella atypica KON
11 reactions and 11 genes.

reaction | equation | compartment | EC | gene rule | PMID
ACPS1: acyl-carrier protein synthase | apoprotein + CoA → acyl carrier protein + H+ + adenosine 3,5-bismonophosphate(4-) | cytosol | 2.7.8.7 | VAHSUH02_RS06160 | -
2DHPL: 2 dehydropantoate formaldehyde lyase 3 methyl 2 oxobutanoate forming | 2-Dehydropantoate ⇌ 3-methyl-2-oxobutanoate + formaldehyde | cytosol | - | VAHSUH02_RS00640 | -
MOHMT: 3-methyl-2-oxobutanoate hydroxymethyltransferase | 3-methyl-2-oxobutanoate + H2O + 5,10-Methylenetetrahydrofolate → 2-Dehydropantoate + 5,6,7,8-Tetrahydrofolate | cytosol | 2.1.2.11 | VAHSUH02_RS00640 | -
DPRr: 2 dehydropantoate 2 reductase | 2-Dehydropantoate + H+ + NADPH ⇌ NADP+ + (R)-Pantoate | cytosol | 1.1.1.169 | VAHSUH02_RS02350 or WP_005380378.1 | -
PANTS: pantothenate synthase | beta-alanine + ATP + (R)-Pantoate → AMP + H+ + (R)-Pantothenate + Diphosphate | cytosol | 6.3.2.1 | VAHSUH02_RS05580 or panC | -
PNTK: Pantothenate Kinase | ATP + (R)-Pantothenate → D-4-Phosphopantothenate + ADP + H+ | cytosol | 2.7.1.33 | VAHSUH02_RS09435 | -
PPNCL3: Phosphopantothenate-Cysteine Ligase | D-4-Phosphopantothenate + ATP + L-cysteine → N-((R)-4-Phosphopantothenoyl)-L-cysteine + AMP + H+ + Diphosphate | cytosol | 6.3.2.-, 6.3.2.5 | VAHSUH02_RS05145 | -
PPCDC: Phosphopantothenoylcysteine Decarboxylase | N-((R)-4-Phosphopantothenoyl)-L-cysteine + H+ → CO2 + Pantetheine 4-phosphate | cytosol | 4.1.1.36 | VAHSUH02_RS05145 and VAHSUH02_RS05145 | -
PTPAT: Phosphopantetheine Adenylyltransferase (Ec 2.7.7.3) | ATP + H+ + Pantetheine 4-phosphate → Dephospho-CoA + Diphosphate | cytosol | - | VAHSUH02_RS05110 | -
DPCOAK: Dephospho Coenzyme A Kinase | ATP + Dephospho-CoA → ADP + CoA + H+ | cytosol | 2.7.1.24 | WP_005383835.1 or VAHSUH02_RS04800 | -
r0671: (R)-4-Phosphopantothenate:L-Cysteine Ligase Ec:6.3.2.5 | D-4-Phosphopantothenate + CTP + L-cysteine → N-((R)-4-Phosphopantothenoyl)-L-cysteine + CMP + H+ + Diphosphate | cytosol | 6.3.2.5 | VAHSUH02_RS05145 | -

Genes: VAHSUH02_RS00640, VAHSUH02_RS06160, WP_005383835.1, VAHSUH02_RS04800, VAHSUH02_RS02350, WP_005380378.1, VAHSUH02_RS05580, panC, VAHSUH02_RS09435, VAHSUH02_RS05145, VAHSUH02_RS05110